KBase model GCF_000212375.1: Nicotinate and nicotinamide metabolism
Organism: Porphyromonas asaccharolytica DSM 20707
12 reactions and 13 genes.
The model file names no subsystems; reactions are grouped by the subsystem or pathway that their identifiers have in BiGG, VMH, KEGG or MetaCyc, so a group may be only a fragment of its pathway.

reaction | equation | compartment | EC | gene rule | PMID
rxn01670_c0: Nicotinamide ribonucleotide phosphohydrolase | H2O + Nicotinamide ribonucleotide => Phosphate + N-Ribosylnicotinamide | cytosol | 3.1.3.5 | PORAS_RS01150 and PORAS_RS06250 | -
rxn01646_c0: N-Ribosylnicotinamide:orthophosphate ribosyltransferase | Phosphate + N-Ribosylnicotinamide <=> H+ + Nicotinamide + Ribose 1-phosphate | cytosol | 2.4.2.1 | PORAS_RS08290 and PORAS_RS03745 | -
rxn01647_c0: Nicotinate D-ribonucleoside:orthophosphate ribosyltransferase | Phosphate + Nicotinate D-ribonucleoside <=> H+ + Niacin + Ribose 1-phosphate | cytosol | 2.4.2.1 | PORAS_RS08290 and PORAS_RS03745 | -
rxn00083_c0: NADPH:NAD+ oxidoreductase (B-specific) | NAD + NADPH <=> NADH + NADP | cytosol | 1.6.1.1, 1.6.1.2, 1.6.1.3 | (PORAS_RS04710 and PORAS_RS04705) or PORAS_RS04700 | -
rxn00077_c0: ATP:NAD+ 2'-phosphotransferase | ATP + NAD <=> NADP + ADP + H+ | cytosol | 2.7.1.23 | PORAS_RS03415 | -
rxn00338_c0: L-aspartate:oxygen oxidoreductase | O2 + L-Aspartate => H2O2 + H+ + Iminoaspartate | cytosol | 1.4.3.16 | nadB | -
rxn02988_c0: glycerone phosphate:iminosuccinate alkyltransferase (cyclizing) | Glycerone-phosphate + Iminoaspartate => 2 H2O + Phosphate + Quinolinate | cytosol | 2.5.1.72 | nadA | -
rxn02402_c0: Nicotinate-nucleotide:pyrophosphate phosphoribosyltransferase (carboxylating) | H+ + PRPP + Quinolinate => CO2 + PPi + Nicotinate ribonucleotide | cytosol | 2.4.2.19 | nadC | -
rxn02400_c0: Nicotinate D-ribonucleotide phosphohydrolase | H2O + Nicotinate ribonucleotide <=> Phosphate + Nicotinate D-ribonucleoside | cytosol | 3.1.3.5 | PORAS_RS01150 and PORAS_RS06250 | -
rxn02155_c0: ATP:nicotinamide-nucleotide adenylyltransferase | ATP + Nicotinate ribonucleotide <=> PPi + Deamido-NAD | cytosol | 2.7.7.1, 2.7.7.18 | nadD | -
rxn00190_c0: Deamido-NAD+:L-glutamine amido-ligase (AMP-forming) | H2O + ATP + L-Glutamine + Deamido-NAD => NAD + PPi + AMP + L-Glutamate + 2 H+ | cytosol | 6.3.5.1 | PORAS_RS00115 | -
rxn00138_c0: deamido-NAD+:ammonia ligase (AMP-forming) | ATP + NH3 + Deamido-NAD => NAD + PPi + AMP + 2 H+ | cytosol | 6.3.1.5, 6.3.5.1 | PORAS_RS00115 | -

Genes: nadA, PORAS_RS01150, PORAS_RS06250, PORAS_RS00115, nadC, nadD, PORAS_RS08290, PORAS_RS03745, PORAS_RS04710, PORAS_RS04705, PORAS_RS04700, PORAS_RS03415, nadB